One subsystem of Lactobacillus paracasei COM0101 (Tjmoutinho/Lactobacillus), a genome-scale metabolic model of Lacticaseibacillus paracasei COM0101: 7 reactions and 5 genes.
The model file names no subsystems; reactions are grouped by the subsystem or pathway that their identifiers have in BiGG, VMH, KEGG or MetaCyc, so a group may be only a fragment of its pathway.

- ATP + L-Lysine + UDP-N-acetylmuramoyl-L-alanyl-D-glutamate ⇌ ADP + Phosphate + H+ + UDP-N-acetylmuramoyl-L-alanyl-D-glutamyl-L-lysine in the cytosol. UDP-N-acetylmuramoyl-L-alanyl-D-glutamate:L-lysine gamma-ligase (ADP-forming) (EC 6.3.2.7), encoded by 1226299_._3_._peg_._1453.
- H2O + Bactoprenyl diphosphate → Phosphate + 2 H+ + Undecaprenylphosphate in the cytosol. Undecaprenyl-diphosphate phosphohydrolase (EC 3.6.1.27), encoded by 1226299_._3_._peg_._2213.
- Undecaprenylphosphate + UDPMurAc(oyl-L-Ala-D-gamma-Glu-L-Lys-D-Ala-D-Ala) ⇌ UMP + MurAc(oyl-L-Ala-D-gamma-Glu-L-Lys-D-Ala-D-Ala)-diphospho- undecaprenol in the cytosol. UDPMurAc(oyl-L-Ala-D-gamma-Glu-L-Lys-D-Ala-D-Ala):undecaprenyl-phosphate phospho-N-acetylmuramoyl-pentapeptide-transferase (EC 2.7.8.13), encoded by 1226299_._3_._peg_._2488.
- Undecaprenylphosphate + UDP-N-acetylmuramoyl-L-alanyl-D-glutamyl-6-carboxy-L-lysyl-D-alanyl- D-alanine ⇌ UMP + Undecaprenyl-diphospho-N-acetylmuramoyl-L-alanyl-D-glutamyl-meso-2-6-diaminopimeloyl-D-alanyl-D-alanine in the cytosol. UDP-N-acetylmuramoyl-L-alanyl-gamma-D-glutamyl-meso-2,6-diaminopimeloyl-D-alanyl-D-alanine:undecaprenyl-phosphate phospho-N-acetylmuramoyl-pentapeptide-transferase (EC 2.7.8.13), encoded by 1226299_._3_._peg_._2488.
- UDP-N-acetylglucosamine + Undecaprenyl-diphospho-N-acetylmuramoyl-L-alanyl-D-glutamyl-meso-2-6-diaminopimeloyl-D-alanyl-D-alanine ⇌ UDP + Undecaprenyl-diphospho-N-acetylmuramoyl--N-acetylglucosamine-L-ala-D-glu-meso-2-6-diaminopimeloyl-D-ala-D-ala in the cytosol. UDP-N-acetyl-D-glucosamine:undecaprenyl-diphospho-N-acetylmuramoyl-L-alanyl-gamma-D-glutamyl-meso-2,6-diaminopimeloyl-D-alanyl-D-alanine 4-beta-N-acetylglucosaminlytransferase (EC 2.4.1.227), encoded by 1226299_._3_._peg_._2490.
- UDP-N-acetylglucosamine + MurAc(oyl-L-Ala-D-gamma-Glu-L-Lys-D-Ala-D-Ala)-diphospho- undecaprenol ⇌ UDP + Undecaprenyl-diphospho-N-acetylmuramoyl-(N-acetylglucosamine)-L-alanyl-gamma-D-glutamyl-L-lysyl-D-alanyl-D-alanine in the cytosol. UDP-N-acetyl-D-glucosamine:N-acetyl-alpha-D-muramyl(oyl-L-Ala-gamma-D-Glu-L-Lys-D-Ala-D-Ala)-diphosphoundecaprenol 4-beta-N-acetylglucosaminlytransferase (EC 2.4.1.227), encoded by 1226299_._3_._peg_._2490.
- ATP + NH3 + Undecaprenyl-diphospho-N-acetylmuramoyl-(N-acetylglucosamine)-L-alanyl-gamma-D-glutamyl-L-lysyl-D-alanyl-D-alanine → ADP + Phosphate + H+ + Undecaprenyl-diphospho-N-acetylmuramoyl-(N-acetylglucosamine)-L-alanyl-D-isoglutaminyl-L-lysyl-D-alanyl-D-alanine in the cytosol. Undecaprenyl-diphospho-N-acetylmuramoyl-(N-acetylglucosamine)-L-alanyl-gamma-D-glutamyl-L-lysyl-D-alanyl-D-alanine:ammonia ligase (ADP-forming) (EC 6.3.5.-), encoded by 1226299_._3_._peg_._81.

Subsystem: Peptidoglycan biosynthesis